Mus musculus (BaloniLab/iMiceBrain): Purine synthesis
Organism: Mus musculus
12 reactions and 9 genes.

reaction | equation | compartment | EC | gene rule | PMID
INSK: Insosine kinase | ATP + Inosine -> ADP + H+ + Inosine-5'-Monophosphate | cytoplasm | 2.7.1.73 | - | -
IMPC: IMP cyclohydrolase | H2O + Inosine-5'-Monophosphate <-> 5-Formamido-1-(5-Phospho-D-Ribosyl)Imidazole-4-Carboxamide | cytoplasm | 2.1.2.3, 3.5.4.10 | Atic | -
AICART: Phosphoribosylaminoimidazolecarboxamide formyltransferase | 10-Formyltetrahydrofolate + 5-Amino-1-(5-Phospho-D-Ribosyl)Imidazole-4-Carboxamide <-> 5,6,7,8-Tetrahydrofolate + 5-Formamido-1-(5-Phospho-D-Ribosyl)Imidazole-4-Carboxamide | cytoplasm | 2.1.2.3 | Atic | -
GARFT: Phosphoribosylglycinamide formyltransferase | 10-Formyltetrahydrofolate + N1-(5-Phospho-D-Ribosyl)Glycinamide <-> H+ + 5,6,7,8-Tetrahydrofolate + N2-Formyl-N1-(5-Phospho-D-Ribosyl)Glycinamide | cytoplasm | 2.1.2.2 | Gart | -
PRFGS: Phosphoribosylformylglycinamidine synthase | H2O + ATP + L-Glutamine + N2-Formyl-N1-(5-Phospho-D-Ribosyl)Glycinamide -> ADP + H+ + Orthophosphate + L-Glutamate + 2-(Formamido)-N1-(5-Phospho-D-Ribosyl)Acetamidine | cytoplasm | 6.3.5.3 | Pfas | -
PRAIS: Phosphoribosylaminoimidazole synthase | ATP + 2-(Formamido)-N1-(5-Phospho-D-Ribosyl)Acetamidine -> ADP + 2 H+ + Orthophosphate + 5-Amino-1-(5-Phospho-D-Ribosyl)Imidazole | cytoplasm | 6.3.3.1 | Gart | -
AIRCr: Phosphoribosylaminoimidazole carboxylase | CO2 + 5-Amino-1-(5-Phospho-D-Ribosyl)Imidazole <-> H+ + 5-Amino-1-(5-Phospho-D-Ribosyl)Imidazole-4-Carboxylate | cytoplasm | 4.1.1.21 | Paics | -
PRASCSi: Phosphoribosylaminoimidazolesuccinocarboxamide synthase | ATP + L-Aspartate + 5-Amino-1-(5-Phospho-D-Ribosyl)Imidazole-4-Carboxylate -> ADP + H+ + Orthophosphate + (S)-2-[5-Amino-1-(5-Phospho-D-Ribosyl)Imidazole-4-Carboxamido]Succinate | cytoplasm | 6.3.2.6 | Paics | -
ADSL2r: Adenylosuccinate lyase | (S)-2-[5-Amino-1-(5-Phospho-D-Ribosyl)Imidazole-4-Carboxamido]Succinate -> Fumarate + 5-Amino-1-(5-Phospho-D-Ribosyl)Imidazole-4-Carboxamide | cytoplasm | 4.3.2.2 | Adsl | -
GLUPRT: Glutamine phosphoribosyldiphosphate amidotransferase | H2O + L-Glutamine + 5-Phospho-Alpha-D-Ribose 1-Diphosphate -> L-Glutamate + Diphosphate + 5-Phospho-Beta-D-Ribosylamine | cytoplasm | 2.4.2.14 | Ppat | -
PRAGSr: Phosphoribosylglycinamide synthase | ATP + Glycine + 5-Phospho-Beta-D-Ribosylamine -> ADP + H+ + Orthophosphate + N1-(5-Phospho-D-Ribosyl)Glycinamide | cytoplasm | 6.3.4.13 | Gart | -
URIK2: Uridine kinase (GTP:Uridine) | GTP + Uridine -> H+ + GDP + Uridine-5'-Monophosphate | cytoplasm | 2.7.1.48 | Uck1 or Uck2 or Uckl1 | -